A KEGG organism pathway
Organism: Bacillus thuringiensis YWC2-8 (Prokaryotes > Bacteria > Bacilli > Bacillus)
Derived from the reference map by orthology, which does not show that the pathway is active here.
Only part of this genome's gene assignments is listed here.

Reactions
Chloroacetaldehyde => Chloroacetic acid. Chloroacetaldehyde + NAD+ + H2O <=> Chloroacetic acid + NADH + H+ (R05286, EC 1.2.1.3). Catalysed by aldehyde dehydrogenase (NAD+): AQ980_12190, AQ980_15425, AQ980_23390.
trans-3-Chloro-2-propene-1-ol => trans-3-Chloroallyl aldehyde. trans-3-Chloro-2-propene-1-ol + NAD+ <=> trans-3-Chloroallyl aldehyde + NADH + H+ (R05233, EC 1.1.1.1). Catalysed by S-(hydroxymethyl)glutathione dehydrogenase / alcohol dehydrogenase: AQ980_16820; acetaldehyde dehydrogenase / alcohol dehydrogenase: AQ980_07965; alcohol dehydrogenase, propanol-preferring: adhP (AQ980_18520).
trans-3-Chloroallyl aldehyde => trans-3-Chloroacrylic acid. trans-3-Chloroallyl aldehyde + H2O <=> trans-3-Chloroacrylic acid + 2 H+ (R05237, EC 1.2.1.3). Catalysed by aldehyde dehydrogenase (NAD+): AQ980_12190, AQ980_15425, AQ980_23390.
cis-3-Chloro-2-propene-1-ol => cis-3-Chloroallyl aldehyde. cis-3-Chloro-2-propene-1-ol + NAD+ <=> cis-3-Chloroallyl aldehyde + NADH + H+ (R05234, EC 1.1.1.1). Catalysed by S-(hydroxymethyl)glutathione dehydrogenase / alcohol dehydrogenase: AQ980_16820; acetaldehyde dehydrogenase / alcohol dehydrogenase: AQ980_07965; alcohol dehydrogenase, propanol-preferring: adhP.
cis-3-Chloroallyl aldehyde => cis-3-Chloroacrylic acid. cis-3-Chloroallyl aldehyde + H2O <=> cis-3-Chloroacrylic acid + 2 H+ (R05238, EC 1.2.1.3). Catalysed by aldehyde dehydrogenase (NAD+): AQ980_12190, AQ980_15425, AQ980_23390.

The pathway described above: Chloroalkane and chloroalkene degradation - Bacillus thuringiensis YWC2-8
KEGG pathway bthy00625
Class: Metabolism > Xenobiotics biodegradation and metabolism
